# Cysteine and methionine metabolism - Bacillus velezensis JS25R
KEGG pathway bmp00270
Organism: Bacillus velezensis JS25R (Prokaryotes > Bacteria > Bacilli > Bacillus)
Genes are placed on KEGG's reference pathway by orthology. The organism may not use every step.
Class: Metabolism > Amino acid metabolism

[Methionine salvage pathway (module M00034, complete in this genome)]
(1) L-Methionine => S-Adenosyl-L-methionine. Orthophosphate + Diphosphate + S-Adenosyl-L-methionine <=> ATP + L-Methionine + H2O (R00177, EC 2.5.1.6). Catalysed by S-adenosylmethionine synthetase: metK (NG74_02895).
(2) S-Adenosyl-L-methionine => S-Adenosylmethioninamine. S-Adenosyl-L-methionine + H+ <=> S-Adenosylmethioninamine + CO2 (R00178, EC 4.1.1.50). Catalysed by S-adenosylmethionine decarboxylase: speH (NG74_02747).
(3) S-Adenosylmethioninamine => 5'-Methylthioadenosine. S-Adenosylmethioninamine + Putrescine <=> 5'-Methylthioadenosine + Spermidine (R01920, EC 2.5.1.16). Catalysed by spermidine synthase: speE (NG74_03637).
(4) 5'-Methylthioadenosine => 5-Methylthio-D-ribose. 5'-Methylthioadenosine + H2O <=> Adenine + 5-Methylthio-D-ribose (R01401, EC 3.2.2.9). Catalysed by adenosylhomocysteine nucleosidase: mtnN (NG74_02559).
(5) 5-Methylthio-D-ribose => S-Methyl-5-thio-D-ribose 1-phosphate. ATP + 5-Methylthio-D-ribose <=> ADP + S-Methyl-5-thio-D-ribose 1-phosphate (R04143, EC 2.7.1.100). Catalysed by 5-methylthioribose kinase: mtnK (NG74_01388).
- Alternative to steps 4-5: 5'-Methylthioadenosine => S-Methyl-5-thio-D-ribose 1-phosphate. 5'-Methylthioadenosine + Orthophosphate <=> Adenine + S-Methyl-5-thio-D-ribose 1-phosphate (R01402, EC 2.4.2.28). Catalysed by purine-nucleoside/S-methyl-5'-thioadenosine phosphorylase / adenosine deaminase: NG74_01578.
(6) S-Methyl-5-thio-D-ribose 1-phosphate <=> S-Methyl-5-thio-D-ribulose 1-phosphate (R04420, EC 5.3.1.23). Catalysed by methylthioribose-1-phosphate isomerase: mtnA (NG74_01387).
(7) S-Methyl-5-thio-D-ribulose 1-phosphate => 2,3-Diketo-5-methylthiopentyl-1-phosphate. S-Methyl-5-thio-D-ribulose 1-phosphate <=> 2,3-Diketo-5-methylthiopentyl-1-phosphate + H2O (R07392, EC 4.2.1.109). Catalysed by methylthioribulose-1-phosphate dehydratase: mtnB (NG74_01395).
(8) 2,3-Diketo-5-methylthiopentyl-1-phosphate <=> 2-Hydroxy-3-keto-5-methylthiopentenyl-1-phosphate (R07393, EC 5.3.2.5). Catalysed by 2,3-diketo-5-methylthiopentyl-1-phosphate enolase: mtnW (NG74_01393).
(9) 2-Hydroxy-3-keto-5-methylthiopentenyl-1-phosphate => 1,2-Dihydroxy-5-(methylthio)pent-1-en-3-one. 2-Hydroxy-3-keto-5-methylthiopentenyl-1-phosphate + H2O <=> 1,2-Dihydroxy-5-(methylthio)pent-1-en-3-one + Orthophosphate (R07394, EC 3.1.3.87). Catalysed by 2-hydroxy-3-keto-5-methylthiopentenyl-1-phosphate phosphatase: mtnX (NG74_01394).
(10) 1,2-Dihydroxy-5-(methylthio)pent-1-en-3-one => 4-Methylthio-2-oxobutanoic acid. 1,2-Dihydroxy-5-(methylthio)pent-1-en-3-one + Oxygen <=> 4-Methylthio-2-oxobutanoic acid + Formate (R07364, EC 1.13.11.54). Catalysed by 1,2-dihydroxy-3-keto-5-methylthiopentene dioxygenase: mtnD (NG74_01396).
(11) 4-Methylthio-2-oxobutanoic acid <=> L-Methionine. L-Glutamine + 4-Methylthio-2-oxobutanoic acid <=> 2-Oxoglutaramate + L-Methionine (R12507, EC 2.6.1.117). Catalysed by L-glutamine---4-(methylsulfanyl)-2-oxobutanoate aminotransferase: dapL_1 (NG74_01391).

[Methionine biosynthesis, aspartate => homoserine => methionine (module M00017, complete in this genome)]
(1) L-Aspartate => 4-Phospho-L-aspartate. ATP + L-Aspartate <=> ADP + 4-Phospho-L-aspartate (R00480, EC 2.7.2.4). Catalysed by aspartate kinase: yclM (NG74_00381), lysC_1 (NG74_01721), lysC_2 (NG74_02692).
(2) 4-Phospho-L-aspartate => L-Aspartate 4-semialdehyde. L-Aspartate 4-semialdehyde + Orthophosphate + NADP+ <=> 4-Phospho-L-aspartate + NADPH + H+ (R02291, EC 1.2.1.11). Catalysed by aspartate-semialdehyde dehydrogenase: asd_2 (NG74_01720).
(3) L-Aspartate 4-semialdehyde <=> L-Homoserine. L-Homoserine + NAD+ <=> L-Aspartate 4-semialdehyde + NADH + H+ (R01773, EC 1.1.1.3). Catalysed by homoserine dehydrogenase: hom (NG74_03086). Alternatively: L-Homoserine + NADP+ <=> L-Aspartate 4-semialdehyde + NADPH + H+ (R01775, EC 1.1.1.3). Catalysed by homoserine dehydrogenase: hom.
(4) L-Homoserine <=> O-Succinyl-L-homoserine. Succinyl-CoA + L-Homoserine <=> CoA + O-Succinyl-L-homoserine (R01777, EC 2.3.1.46). Catalysed by homoserine O-succinyltransferase/O-acetyltransferase: metA (NG74_02098).
(5) O-Succinyl-L-homoserine => L-Cystathionine. O-Succinyl-L-homoserine + L-Cysteine <=> L-Cystathionine + Succinate (R03260, EC 2.5.1.48). Catalysed by cystathionine gamma-synthase: metI (NG74_01210).
(6) From the product of step 3: L-Homoserine => O-Phospho-L-homoserine. ATP + L-Homoserine <=> ADP + O-Phospho-L-homoserine (R01771, EC 2.7.1.39). Catalysed by homoserine kinase: thrB_2 (NG74_03084).
(7) O-Phospho-L-homoserine => L-Cystathionine. Reaction R13363. No gene is listed for this step.
(8) L-Cystathionine => L-Homocysteine. L-Cystathionine + H2O <=> L-Homocysteine + Ammonia + Pyruvate (R01286, EC 4.4.1.13). Catalysed by cysteine-S-conjugate beta-lyase: metC (NG74_01211); cysteine-S-conjugate beta-lyase: patB (NG74_03002).
(9) L-Homocysteine => L-Methionine. 5-Methyltetrahydrofolate + L-Homocysteine <=> Tetrahydrofolate + L-Methionine (R00946, EC 2.1.1.13). Catalysed by methionine synthase / methylenetetrahydrofolate reductase (NADH): yitJ (NG74_01111). Alternatively: 5-Methyltetrahydropteroyltri-L-glutamate + L-Homocysteine <=> Tetrahydropteroyltri-L-glutamate + L-Methionine (R04405, EC 2.1.1.14). Catalysed by 5-methyltetrahydropteroyltriglutamate--homocysteine methyltransferase: metE_1 (NG74_01353).

[Cysteine biosynthesis, methionine => cysteine (module M00609, complete in this genome)]
(1) L-Methionine => S-Adenosyl-L-methionine. Reaction R00177 (metK), as in step 1 of module M00034.
(2) S-Adenosyl-L-methionine <=> S-Adenosyl-L-homocysteine (R10404, EC 2.1.1.-). Catalysed by putative AdoMet-dependent methyltransferase: yrrT (NG74_02560).
(3) S-Adenosyl-L-homocysteine => S-Ribosyl-L-homocysteine. S-Adenosyl-L-homocysteine + H2O <=> S-Ribosyl-L-homocysteine + Adenine (R00194, EC 3.2.2.9). Catalysed by adenosylhomocysteine nucleosidase: mtnN.
(4) S-Ribosyl-L-homocysteine => L-Homocysteine. S-Ribosyl-L-homocysteine <=> (S)-4,5-Dihydroxypentane-2,3-dione + L-Homocysteine (R01291, EC 4.4.1.21). Catalysed by S-ribosylhomocysteine lyase: luxS (NG74_02908).
(5) L-Homocysteine => L-Cystathionine. O-Acetyl-L-serine + L-Homocysteine <=> L-Cystathionine + Acetate (R10305, EC 2.5.1.134). Catalysed by cystathionine beta-synthase (O-acetyl-L-serine): mccA (NG74_02558).
(6) L-Cystathionine <=> L-Cysteine. L-Cystathionine + H2O <=> L-Cysteine + Ammonia + 2-Oxobutanoate (R01001, EC 4.4.1.1). Catalysed by cystathionine gamma-lyase / homocysteine desulfhydrase: mccB (NG74_02557).

[Cysteine biosynthesis, serine => cysteine (module M00021, complete in this genome)]
(1) L-Serine <=> O-Acetyl-L-serine. L-Serine + Acetyl-CoA <=> O-Acetyl-L-serine + CoA (R00586, EC 2.3.1.30). Catalysed by serine O-acetyltransferase: cysE (NG74_00117).
(2) O-Acetyl-L-serine + Hydrogen sulfide => L-Cysteine. O-Acetyl-L-serine + Hydrogen sulfide <=> L-Cysteine + Acetate (R00897, EC 2.5.1.47). Catalysed by cysteine synthase: cysK_1 (NG74_00091), cysK_2 (NG74_02850).

[Further reactions]
- Methanethiol => L-Methionine. O-Acetyl-L-homoserine + Methanethiol <=> L-Methionine + Acetate (R00651, EC 2.5.1.49). Catalysed by O-acetylhomoserine (thiol)-lyase: mdeA_2 (NG74_03194).
- 1,2-Dihydroxy-5-(methylthio)pent-1-en-3-one => 3-(Methylthio)propanoate. 1,2-Dihydroxy-5-(methylthio)pent-1-en-3-one + Oxygen <=> 3-(Methylthio)propanoate + Formate + CO (R07363, EC 1.13.11.53). Catalysed by 1,2-dihydroxy-3-keto-5-methylthiopentene dioxygenase: mtnD.
- L-Homocysteine => L-Methionine. S-Methyl-L-methionine + L-Homocysteine <=> 2 L-Methionine (R11063, EC 2.1.1.10). Catalysed by homocysteine S-methyltransferase: mmuM (NG74_00262).
- L-Homoserine => O-Acetyl-L-homoserine. Acetyl-CoA + L-Homoserine <=> CoA + O-Acetyl-L-homoserine (R01776, EC 2.3.1.31). Catalysed by homoserine O-succinyltransferase/O-acetyltransferase: metA.
- O-Acetyl-L-homoserine => L-Homocysteine. O-Acetyl-L-homoserine + Hydrogen sulfide <=> L-Homocysteine + Acetate (R01287, EC 2.5.1.49). Catalysed by O-acetylhomoserine (thiol)-lyase: mdeA_2.
- O-Acetyl-L-homoserine => L-Homocysteine. O-Acetyl-L-homoserine + Thiosulfate + Thioredoxin + H+ <=> L-Homocysteine + Sulfite + Thioredoxin disulfide + Acetate (R02026). Catalysed by cystathionine gamma-synthase: metI; O-acetylhomoserine (thiol)-lyase: mdeA_2.
- O-Acetyl-L-homoserine => L-Cystathionine. O-Acetyl-L-homoserine + L-Cysteine <=> L-Cystathionine + Acetate (R03217, EC 2.5.1.48). Catalysed by cystathionine gamma-synthase: metI.
- O-Succinyl-L-homoserine => 2-Oxobutanoate. O-Succinyl-L-homoserine + H2O <=> 2-Oxobutanoate + Succinate + Ammonia (R00999, EC 2.5.1.48). Catalysed by cystathionine gamma-synthase: metI.
- 2-Oxobutanoate <=> (S)-2-Aminobutanoate. (S)-2-Aminobutanoate + 2-Oxoglutarate <=> 2-Oxobutanoate + L-Glutamate (R10991, EC 2.6.1.42). Catalysed by branched-chain amino acid aminotransferase: ilvE (NG74_00260), ilvK (NG74_03749).
- O-Succinyl-L-homoserine => L-Homocysteine. O-Succinyl-L-homoserine + Hydrogen sulfide <=> L-Homocysteine + Succinate (R01288, EC 2.5.1.48). Catalysed by cystathionine gamma-synthase: metI.
- L-Cysteine <=> Pyruvate. L-Cysteine + H2O <=> Hydrogen sulfide + Pyruvate + Ammonia (R00782, EC 4.4.1.1, 4.4.1.13). Catalysed by cysteine-S-conjugate beta-lyase: metC; cysteine-S-conjugate beta-lyase: patB; cystathionine gamma-lyase / homocysteine desulfhydrase: mccB.
- 3-Sulfino-L-alanine => 3-Sulfinylpyruvate. 3-Sulfino-L-alanine + 2-Oxoglutarate <=> 3-Sulfinylpyruvate + L-Glutamate (R02619, EC 2.6.1.1). Catalysed by aspartate aminotransferase: NG74_00660, NG74_02150; aspartate aminotransferase: aspC (NG74_00987).
- Mercaptopyruvate => 3-Mercaptolactate. 3-Mercaptolactate + NAD+ <=> Mercaptopyruvate + NADH + H+ (R03104, EC 1.1.1.27). Catalysed by L-lactate dehydrogenase: ldh_1 (NG74_00309).
- L-Cysteine <=> Mercaptopyruvate. L-Cysteine + 2-Oxoglutarate <=> Mercaptopyruvate + Glutamate (R00896, EC 2.6.1.1). Catalysed by aspartate aminotransferase: NG74_00660, NG74_02150; aspartate aminotransferase: aspC.
- L-Cysteate <=> 3-Sulfopyruvate. L-Cysteate + 2-Oxoglutarate <=> 3-Sulfopyruvate + L-Glutamate (R02433, EC 2.6.1.1). Catalysed by aspartate aminotransferase: NG74_00660, NG74_02150; aspartate aminotransferase: aspC.
- L-Cysteine <=> D-Cysteine (R00903, EC 5.1.1.10). Catalysed by amino-acid racemase: racX (NG74_00521).
- L-Cystine => Thiocysteine. L-Cystine + H2O <=> Pyruvate + Ammonia + Thiocysteine (R02408, EC 4.4.1.1, 4.4.1.13). Catalysed by cysteine-S-conjugate beta-lyase: metC; cysteine-S-conjugate beta-lyase: patB; cystathionine gamma-lyase / homocysteine desulfhydrase: mccB.
- L-Serine => Dehydroalanine. L-Serine <=> Dehydroalanine + H2O (R00590, EC 4.3.1.17). Catalysed by L-serine dehydratase: sdhB (NG74_01630), sdhA (NG74_01631).
- O-Phospho-L-serine <=> 3-Phosphonooxypyruvate. O-Phospho-L-serine + 2-Oxoglutarate <=> 3-Phosphonooxypyruvate + L-Glutamate (R04173, EC 2.6.1.52). Catalysed by phosphoserine aminotransferase: serC (NG74_01034).
- 3-Phosphonooxypyruvate <=> 3-Phospho-D-glycerate. 3-Phospho-D-glycerate + NAD+ <=> 3-Phosphonooxypyruvate + NADH + H+ (R01513, EC 1.1.1.95). Catalysed by D-3-phosphoglycerate dehydrogenase / 2-oxoglutarate reductase: yoaD (NG74_01948), serA (NG74_02222).
- O-Phospho-L-serine => L-Cysteine. O-Phospho-L-serine + Hydrogen sulfide <=> L-Cysteine + Orthophosphate (R07274, EC 2.5.1.47). Catalysed by cysteine synthase: cysK_1, cysK_2.
- L-Methionine S-oxide => L-Methionine. L-Methionine + Thioredoxin disulfide + H2O <=> L-Methionine S-oxide + Thioredoxin (R02025, EC 1.8.4.14). Catalysed by L-methionine (R)-S-oxide reductase: msrC (NG74_02804).
- (2R)-3-Sulfolactate <=> 3-Sulfopyruvate. (2R)-3-Sulfolactate + NAD+ <=> 3-Sulfopyruvate + NADH + H+ (R07136, EC 1.1.1.37). Catalysed by malate dehydrogenase: mdh (NG74_02758).

[Modules complete in this genome]
- Cysteine biosynthesis, serine => cysteine (M00021)
- Methionine salvage pathway (M00034)
- Methionine biosynthesis, aspartate => homoserine => methionine (M00017)
- Cysteine biosynthesis, methionine => cysteine (M00609)
